A KEGG organism pathway
Organism: Shigella flexneri 2003036 (Prokaryotes > Bacteria > Enterobacteria > Shigella)
Projected from a reference pathway through KEGG orthologs, so not all of it need apply to this organism.

## Reaction sequence 1
1. D-Erythrose 4-phosphate <=> 4-Phospho-D-erythronate. D-Erythrose 4-phosphate + NAD+ + H2O <=> 4-Phospho-D-erythronate + NADH + H+ (R01825, EC 1.2.1.72). Catalysed by D-erythrose 4-phosphate dehydrogenase: SFy_4146.
2. 4-Phospho-D-erythronate <=> 2-Oxo-3-hydroxy-4-phosphobutanoate. 4-Phospho-D-erythronate + NAD+ <=> 2-Oxo-3-hydroxy-4-phosphobutanoate + NADH + H+ (R04210, EC 1.1.1.290). Catalysed by erythronate-4-phosphate dehydrogenase: SFy_3405.
3. 2-Oxo-3-hydroxy-4-phosphobutanoate <=> O-Phospho-4-hydroxy-L-threonine. O-Phospho-4-hydroxy-L-threonine + 2-Oxoglutarate <=> 2-Oxo-3-hydroxy-4-phosphobutanoate + L-Glutamate (R05085, EC 2.6.1.52). Catalysed by phosphoserine aminotransferase: SFy_1230.
4. O-Phospho-4-hydroxy-L-threonine => 2-Amino-3-oxo-4-phosphonooxybutyrate. O-Phospho-4-hydroxy-L-threonine + NAD+ <=> 2-Amino-3-oxo-4-phosphonooxybutyrate + NADH + H+ (R05681, EC 1.1.1.262). Catalysed by 4-hydroxythreonine-4-phosphate dehydrogenase: SFy_0064.
5. 2-Amino-3-oxo-4-phosphonooxybutyrate => 3-Amino-2-oxopropyl phosphate. 2-Amino-3-oxo-4-phosphonooxybutyrate <=> 3-Amino-2-oxopropyl phosphate + CO2 (R07406, EC 1.1.1.262). Catalysed by 4-hydroxythreonine-4-phosphate dehydrogenase: SFy_0064.
6. 3-Amino-2-oxopropyl phosphate => Pyridoxine phosphate. 3-Amino-2-oxopropyl phosphate + 1-Deoxy-D-xylulose 5-phosphate <=> Pyridoxine phosphate + Orthophosphate + 2 H2O (R05838, EC 2.6.99.2). Catalysed by pyridoxine 5-phosphate synthase: SFy_3731.
7. Pyridoxine phosphate => Pyridoxal phosphate. Pyridoxine phosphate + Oxygen <=> Hydrogen peroxide + Pyridoxal phosphate (R00278, EC 1.4.3.5). Catalysed by pyridoxamine 5'-phosphate oxidase: SFy_2377.

## Further reactions
O-Phospho-4-hydroxy-L-threonine => 4-Hydroxy-L-threonine. O-Phospho-4-hydroxy-L-threonine + H2O <=> 4-Hydroxy-L-threonine + Orthophosphate (R05086, EC 4.2.3.1). Catalysed by threonine synthase: SFy_0004.
Pyridoxal => Pyridoxal phosphate. ATP + Pyridoxal <=> ADP + Pyridoxal phosphate (R00174, EC 2.7.1.35). Catalysed by pyridoxine kinase: SFy_2374.
Pyridoxine <=> Pyridoxal. Pyridoxine + Oxygen <=> Pyridoxal + Hydrogen peroxide (R01711, EC 1.4.3.5). Catalysed by pyridoxamine 5'-phosphate oxidase: SFy_2377.
Pyridoxine => Pyridoxine phosphate. ATP + Pyridoxine <=> ADP + Pyridoxine phosphate (R01909, EC 2.7.1.35). Catalysed by pyridoxine kinase: SFy_2374.
Pyridoxamine phosphate => Pyridoxal phosphate. Pyridoxamine phosphate + H2O + Oxygen <=> Pyridoxal phosphate + Ammonia + Hydrogen peroxide (R00277, EC 1.4.3.5). Catalysed by pyridoxamine 5'-phosphate oxidase: SFy_2377.
Pyridoxamine <=> Pyridoxal. Pyridoxamine + H2O + Oxygen <=> Pyridoxal + Ammonia + Hydrogen peroxide (R01710, EC 1.4.3.5). Catalysed by pyridoxamine 5'-phosphate oxidase: SFy_2377.
Pyridoxamine => Pyridoxamine phosphate. ATP + Pyridoxamine <=> ADP + Pyridoxamine phosphate (R02493, EC 2.7.1.35). Catalysed by pyridoxine kinase: SFy_2374.

This pathway is Vitamin B6 metabolism - Shigella flexneri 2003036.
KEGG pathway sfn00750
Class: Metabolism > Metabolism of cofactors and vitamins

## Modules complete in this genome
Pyridoxal phosphate biosynthesis, erythrose-4P => pyridoxal-P (M00124)
